Organism: Saccharomyces cerevisiae
Category: Metabolite Pathway / Metabolic

## Steps
1. Hydrogen Ion + Glycerone phosphate + NADPH => NADP + Glycerol 3-phosphate
2. (2E)-Hexadecenoyl-CoA + Glycerol 3-phosphate => Coenzyme A + 1-palmitoylglycerol 3-phosphate; catalyst: Glycerol-3-phosphate O-acyltransferase (GPT2, SCT1)
3. Palmityl-CoA + 1-palmitoylglycerol 3-phosphate => Coenzyme A + PA(14:1(11Z)/16:1(11Z)); catalyst: oleoyl-CoA: lysophosphatidate acyltransferase (LOA1, ALE1, TGL4, SLC1, TGL5)
4. Transport: PA(14:1(11Z)/16:1(11Z)) [Endoplasmic Reticulum] => PA(14:1(11Z)/16:1(11Z)) [Mitochondrial Outer Membrane]; transporter: ERMES COMPLEX (MMM1, MDM12, MDM10, MDM34)
5. Transport: PA(14:1(11Z)/16:1(11Z)) [Mitochondrial Outer Membrane] => PA(14:1(11Z)/16:1(11Z)) [Inner Membrane]; transporter: Ups1/Mdm35p heterodimer (UPS1, MDM35)
6. Cytidine triphosphate + Hydrogen Ion + PA(14:1(11Z)/16:1(11Z)) => CDP-DG(14:1(11Z)/16:1(11Z)) + Pyrophosphate; catalyst: Phosphatidate cytidylyltransferase (CDS1, TAM41); EC 2.7.7.41
7. CDP-DG(14:1(11Z)/16:1(11Z)) + Glycerol 3-phosphate => Cytidine monophosphate + Hydrogen Ion + PGP(14:1(11Z)/16:1(11Z)); catalyst: CDP-diacylglycerol--glycerol-3-phosphate 3-phosphatidyltransferase (PGS1); EC 2.7.8.5
8. Water + PGP(14:1(11Z)/16:1(11Z)) => PG(14:1(11Z)/16:1(11Z)) + Phosphate; catalyst: Phosphatidylglycerophosphatase GEP4, mitochondrial (GEP4); EC 3.1.3.27
9. PG(14:1(11Z)/16:1(11Z)) + CDP-DG(16:1(11Z)/16:1(11Z)) => Cytidine monophosphate + Hydrogen Ion + CL(14:1(11Z)/16:1(11Z)/16:1(11Z)/16:1(11Z)); catalyst: Cardiolipin synthase (CMP-forming) (CRD1); EC 2.7.8.41
10. CL(14:1(11Z)/16:1(11Z)/16:1(11Z)/16:1(11Z)) => CL(14:1(11Z)/16:1(11Z)/16:1(11Z)/16:1(11Z)) (the change is not specified)
11. CL(14:1(11Z)/16:1(11Z)/16:1(11Z)/16:1(11Z)) => 1-MLCL(0:0/16:0/16:0/16:0); catalyst: lipase Cldp1 (CENPK1137D_3078)
12. 1-MLCL(0:0/16:0/16:0/16:0) => 2-MLCL(16:0/16:0/16:0/0:0)
13. 2-MLCL(16:0/16:0/16:0/0:0) => 2-MLCL(16:0/16:0/16:0/0:0) (the change is not specified)
14. 2-MLCL(16:0/16:0/16:0/0:0) => CL(14:1(11Z)/16:1(11Z)/16:1(11Z)/16:1(11Z)); catalyst: transacylase Taz1p (CENPK1137D_1833)

## Proteins
Glycerol-3-phosphate O-acyltransferase 2 (GPT2, P36148); Glycerol-3-phosphate O-acyltransferase 1 (SCT1, P32784); acyl-CoA:lyso-phospholipid acyltransferase (ALE1, Q08548); Probable 1-acyl-sn-glycerol-3-phosphate acyltransferase (SLC1, P33333); Lipase 4 (TGL4, P36165); Lysophosphatidic acid:oleoyl-CoA acyltransferase 1 (LOA1, Q06508); Lipase 5 (TGL5, Q12043); CDP-diacylglycerol--glycerol-3-phosphate 3-phosphatidyltransferase (PGS1, P25578); Phosphatidate cytidylyltransferase, mitochondrial (TAM41, P53230); Phosphatidylglycerophosphatase GEP4, mitochondrial (GEP4, P38812); Protein UPS1, mitochondrial (UPS1, Q05776); Mitochondrial distribution and morphology protein 34 (MDM34, P53083); Phosphatidate cytidylyltransferase (CDS1, P38221); Mitochondrial distribution and morphology protein 35 (MDM35, O60200); Maintenance of mitochondrial morphology protein 1 (MMM1, P41800); Mitochondrial distribution and morphology protein 10 (MDM10, P18409); Mitochondrial distribution and morphology protein 12 (MDM12, Q92328); Cardiolipin synthase (CMP-forming) (CRD1, Q07560); lipase Cldp1 (CENPK1137D_3078, N1P9W4); transacylase Taz1p (CENPK1137D_1833, N1NWI7)

## Metabolites
(2E)-Hexadecenoyl-CoA; 1-MLCL(0:0/16:0/16:0/16:0); 1-palmitoylglycerol 3-phosphate; 2-MLCL(16:0/16:0/16:0/0:0); CDP-DG(14:1(11Z)/16:1(11Z)); CDP-DG(16:1(11Z)/16:1(11Z)); CL(14:1(11Z)/16:1(11Z)/16:1(11Z)/16:1(11Z)); Coenzyme A; Cytidine monophosphate; Cytidine triphosphate; Glycerol 3-phosphate; Glycerone phosphate; Hydrogen Ion; NADP; NADPH; PA(14:1(11Z)/16:1(11Z)); PG(14:1(11Z)/16:1(11Z)); PGP(14:1(11Z)/16:1(11Z)); Palmityl-CoA; Phosphate; Pyrophosphate; Water

## Summary
The biosynthesis of cardiolipin (CL) begins in the endoplasmic reticulum. Glycerone phosphate interacts with an NADPH resulting in the release of NADP and glycerol 3-phosphate. Glycerol 3-phosphate reacts with glycerol-3-phosphate O-acyltransferase resulting in the release of 1-acyl-sn-glycerol 3-phosphate (lysophosphatidic acid or LysoPA). The resulting compound reacts with an acyl-CoA via lysophosphatidate acyltransferase, resulting in the release of a phosphatidic acid (PA or 1,2-diacyl-sn-glycerol 3-phosphate). Phosphatidic acid is transported to the mitochondrial outer membrane. Once in, it gets transported into the mitochondrial inner membrane. The phosphatidic acid reacts with cytidine triphosphate through a phosphatidate cytidyltransferase resulting in the release of a CDP-diacylglycerol (CDP-DG). The resulting compound reacts with a glycerol 3-phosphate through a CDP-diacylglycerol-glycerol-3-phosphate 3-phosphatidyltransferase resulting in the release of cytidine monophosphate and phosphatidylglycerophosphate (PGP). PGP reacts with phosphatidylglycerophosphatase GEP4 resulting in the release of phosphatidylglycerol (PG). PG reacts with a CDP-DG through a cardiolipin synthase resulting in the release of CL and cytidine monophosphate. Cardiolipin remodelling begins with the removal of an acyl chain to form 1-monolysocardiolipin (1-MLCL) via the lipase Cld1p. This is followed by the enzyme Taz1p transferring an acyl chain from a phospholipid (e.g. phosphatidylcholine) to reform cardiolipin.

## References
PMID 8196651, PMID 7961476, PMID 15210723, PMID 7476212, PMID 8789261, PMID 9169874, PMID 11544256, PMID 8196765, PMID 24374639, PMID 7608137, PMID 1332308, PMID 8972579, PMID 820316

Pathway: Cardiolipin Biosynthesis CL(14:1(11Z)/16:1(11Z)/16:1(11Z)/16:1(11Z)) (SMP0009205, PW010063)